One subsystem of Path2Models BMID000000141406, a genome-scale metabolic model of Wolbachia pipientis wMel: 8 reactions and 2 genes.
The model assigns no subsystems; reactions are grouped by the KEGG pathway of their KEGG reaction, so a group may be only a fragment of its pathway. Arrows are two-way because the pipeline did not curate directions.

1. L-Phenylalanine:2-oxoglutarate aminotransferase, EC 2.6.1.1, 2.6.1.24, 2.6.1.42, 2.6.1.5, 2.6.1.57, 2.6.1.58, 2.6.1.60, 2.6.1.7, 2.6.1.9
   2-oxoglutarate + L-phenylalanine <=> keto-phenylpyruvate + L-glutamate  (intracellular)
   Genes: WD1029 or MetaCyc_FBGN0030558_MONOMER
   KEGG R00694

2. L-phenylalanine:pyruvate aminotransferase, EC 2.6.1.58
   pyruvate + L-phenylalanine <=> keto-phenylpyruvate + L-alanine zwitterion  (intracellular)
   Genes: WD1029
   KEGG R00692

3. (S)-2-Amino-6-oxohexanoate hydro-lyase (spontaneous), EC 1.4.1.18
   H(+) + H2O + L-1-piperideine-6-carboxylate <=> allysine zwitterion  (intracellular)
   KEGG R02317

4. L-Lysine:NAD+ 6-oxidoreductase (deaminating), EC 1.4.1.18
   H2O + L-lysinium(1+) + NAD(+) <=> H(+) + NADH(2-) + NH4(+) + allysine zwitterion  (intracellular)
   KEGG R00446

5. L-lysine:oxygen 2-oxidoreductase (deaminating), EC 1.4.3.14
   H2O + dioxygen + L-lysinium(1+) <=> NH4(+) + hydrogen peroxide + 6-amino-2-oxohexanoic acid zwitterion  (intracellular)
   KEGG R00447

6. R04175
   H(+) + H2O + 1-piperideine-2-carboxylate <=> 6-amino-2-oxohexanoic acid zwitterion  (intracellular)
   KEGG R04175

7. L-lysine carboxy-lyase (cadaverine-forming), EC 4.1.1.18
   H(+) + L-lysinium(1+) <=> CO(2) + cadaverine  (intracellular)
   KEGG R00462

8. L-Pipecolate:NADP+ 2-oxidoreductase, EC 1.5.1.1, 1.5.1.21
   2 H(+) + NADPH + 1-piperideine-2-carboxylate <=> NADP(+) + L-pipecolate  (intracellular)
   KEGG R02203

Genes: WD1029, MetaCyc_FBGN0030558_MONOMER

Subsystem: Tropane, piperidine and pyridine alkaloid biosynthesis